A KEGG organism pathway
Organism: Escherichia coli UMNK88 (ETEC, porcine) (Prokaryotes > Bacteria > Enterobacteria > Escherichia) (part 1 of 10)
Genes are placed on KEGG's reference pathway by orthology. The organism may not use every step.

## Reaction sequence 1
1. Acetyl-[acyl-carrier protein] + Malonyl-[acyl-carrier protein] <=> Acetoacetyl-[acp]. Acetyl-[acyl-carrier protein] + Malonyl-[acyl-carrier protein] <=> Acetoacetyl-[acp] + CO2 + Acyl-carrier protein (R04355, EC 2.3.1.179, 2.3.1.41). Catalysed by 3-oxoacyl-[acyl-carrier-protein] synthase I: UMNK88_2876; 3-oxoacyl-[acyl-carrier-protein] synthase II: fabF (UMNK88_1365).
2. Acetoacetyl-[acp] <=> (3R)-3-Hydroxybutanoyl-[acyl-carrier protein]. (3R)-3-Hydroxybutanoyl-[acyl-carrier protein] + NADP+ <=> Acetoacetyl-[acp] + NADPH + H+ (R04533, EC 1.1.1.100). Catalysed by 3-oxoacyl-[acyl-carrier protein] reductase: fabG (UMNK88_1363).
3. (3R)-3-Hydroxybutanoyl-[acyl-carrier protein] <=> But-2-enoyl-[acyl-carrier protein]. (3R)-3-Hydroxybutanoyl-[acyl-carrier protein] <=> But-2-enoyl-[acyl-carrier protein] + H2O (R04428, EC 4.2.1.59). Catalysed by 3-hydroxyacyl-[acyl-carrier protein] dehydratase / trans-2-decenoyl-[acyl-carrier protein] isomerase: fabA (UMNK88_1108); 3-hydroxyacyl-[acyl-carrier-protein] dehydratase: fabZ (UMNK88_185).
4. But-2-enoyl-[acyl-carrier protein] <=> Butyryl-[acp]. Butyryl-[acp] + NAD+ <=> But-2-enoyl-[acyl-carrier protein] + NADH + H+ (R04429, EC 1.3.1.9). Catalysed by enoyl-[acyl-carrier protein] reductase I: UMNK88_1621. Alternatively: Butyryl-[acp] + NADP+ <=> But-2-enoyl-[acyl-carrier protein] + NADPH + H+ (R04430, EC 1.3.1.10). Catalysed by enoyl-[acyl-carrier protein] reductase I: UMNK88_1621.
5. Butyryl-[acp] + Malonyl-[acyl-carrier protein] <=> 3-Oxohexanoyl-[acp]. Butyryl-[acp] + Malonyl-[acyl-carrier protein] <=> 3-Oxohexanoyl-[acp] + CO2 + Acyl-carrier protein (R04952, EC 2.3.1.179, 2.3.1.41). Catalysed by 3-oxoacyl-[acyl-carrier-protein] synthase I: UMNK88_2876; 3-oxoacyl-[acyl-carrier-protein] synthase II: fabF.
6. 3-Oxohexanoyl-[acp] <=> (3R)-3-Hydroxyhexanoyl-[acyl-carrier protein]. (3R)-3-Hydroxyhexanoyl-[acyl-carrier protein] + NADP+ <=> 3-Oxohexanoyl-[acp] + NADPH + H+ (R04953, EC 1.1.1.100). Catalysed by 3-oxoacyl-[acyl-carrier protein] reductase: fabG.
7. (3R)-3-Hydroxyhexanoyl-[acyl-carrier protein] <=> trans-Hex-2-enoyl-[acp]. (3R)-3-Hydroxyhexanoyl-[acyl-carrier protein] <=> trans-Hex-2-enoyl-[acp] + H2O (R04954, EC 4.2.1.59). Catalysed by 3-hydroxyacyl-[acyl-carrier protein] dehydratase / trans-2-decenoyl-[acyl-carrier protein] isomerase: fabA; 3-hydroxyacyl-[acyl-carrier-protein] dehydratase: fabZ.
8. trans-Hex-2-enoyl-[acp] <=> Hexanoyl-[acp]. Hexanoyl-[acp] + NAD+ <=> trans-Hex-2-enoyl-[acp] + NADH + H+ (R04955, EC 1.3.1.9). Catalysed by enoyl-[acyl-carrier protein] reductase I: UMNK88_1621. Alternatively: Hexanoyl-[acp] + NADP+ <=> trans-Hex-2-enoyl-[acp] + NADPH + H+ (R04956, EC 1.3.1.10). Catalysed by enoyl-[acyl-carrier protein] reductase I: UMNK88_1621.
9. Hexanoyl-[acp] + Malonyl-[acyl-carrier protein] <=> 3-Oxooctanoyl-[acp]. Hexanoyl-[acp] + Malonyl-[acyl-carrier protein] <=> 3-Oxooctanoyl-[acp] + CO2 + Acyl-carrier protein (R04957, EC 2.3.1.179, 2.3.1.41). Catalysed by 3-oxoacyl-[acyl-carrier-protein] synthase I: UMNK88_2876; 3-oxoacyl-[acyl-carrier-protein] synthase II: fabF.
10. 3-Oxooctanoyl-[acp] <=> (3R)-3-Hydroxyoctanoyl-[acyl-carrier protein]. (3R)-3-Hydroxyoctanoyl-[acyl-carrier protein] + NADP+ <=> 3-Oxooctanoyl-[acp] + NADPH + H+ (R04536, EC 1.1.1.100). Catalysed by 3-oxoacyl-[acyl-carrier protein] reductase: fabG.
11. (3R)-3-Hydroxyoctanoyl-[acyl-carrier protein] <=> trans-Oct-2-enoyl-[acp]. (3R)-3-Hydroxyoctanoyl-[acyl-carrier protein] <=> trans-Oct-2-enoyl-[acp] + H2O (R04537, EC 4.2.1.59). Catalysed by 3-hydroxyacyl-[acyl-carrier protein] dehydratase / trans-2-decenoyl-[acyl-carrier protein] isomerase: fabA; 3-hydroxyacyl-[acyl-carrier-protein] dehydratase: fabZ.
12. trans-Oct-2-enoyl-[acp] <=> Octanoyl-[acp]. Octanoyl-[acp] + NAD+ <=> trans-Oct-2-enoyl-[acp] + NADH + H+ (R04958, EC 1.3.1.9). Catalysed by enoyl-[acyl-carrier protein] reductase I: UMNK88_1621. Alternatively: Octanoyl-[acp] + NADP+ <=> trans-Oct-2-enoyl-[acp] + NADPH + H+ (R04959, EC 1.3.1.10). Catalysed by enoyl-[acyl-carrier protein] reductase I: UMNK88_1621.
13. Octanoyl-[acp] + Malonyl-[acyl-carrier protein] <=> 3-Oxodecanoyl-[acp]. Octanoyl-[acp] + Malonyl-[acyl-carrier protein] <=> 3-Oxodecanoyl-[acp] + CO2 + Acyl-carrier protein (R04960, EC 2.3.1.179, 2.3.1.41). Catalysed by 3-oxoacyl-[acyl-carrier-protein] synthase I: UMNK88_2876; 3-oxoacyl-[acyl-carrier-protein] synthase II: fabF.
14. 3-Oxodecanoyl-[acp] <=> (3R)-3-Hydroxydecanoyl-[acyl-carrier protein]. (3R)-3-Hydroxydecanoyl-[acyl-carrier protein] + NADP+ <=> 3-Oxodecanoyl-[acp] + NADPH (R04534, EC 1.1.1.100). Catalysed by 3-oxoacyl-[acyl-carrier protein] reductase: fabG.
15. (3R)-3-Hydroxydecanoyl-[acyl-carrier protein] <=> trans-Dec-2-enoyl-[acp]. (3R)-3-Hydroxydecanoyl-[acyl-carrier protein] <=> trans-Dec-2-enoyl-[acp] + H2O (R04535, EC 4.2.1.59). Catalysed by 3-hydroxyacyl-[acyl-carrier protein] dehydratase / trans-2-decenoyl-[acyl-carrier protein] isomerase: fabA; 3-hydroxyacyl-[acyl-carrier-protein] dehydratase: fabZ.
16. trans-Dec-2-enoyl-[acp] <=> Decanoyl-[acp]. Decanoyl-[acp] + NAD+ <=> trans-Dec-2-enoyl-[acp] + NADH + H+ (R04961, EC 1.3.1.9). Catalysed by enoyl-[acyl-carrier protein] reductase I: UMNK88_1621. Alternatively: Decanoyl-[acp] + NADP+ <=> trans-Dec-2-enoyl-[acp] + NADPH + H+ (R04962, EC 1.3.1.10). Catalysed by enoyl-[acyl-carrier protein] reductase I: UMNK88_1621.
17. Decanoyl-[acp] + Malonyl-[acyl-carrier protein] <=> 3-Oxododecanoyl-[acp]. Decanoyl-[acp] + Malonyl-[acyl-carrier protein] <=> 3-Oxododecanoyl-[acp] + CO2 + Acyl-carrier protein (R04963, EC 2.3.1.179, 2.3.1.41). Catalysed by 3-oxoacyl-[acyl-carrier-protein] synthase I: UMNK88_2876; 3-oxoacyl-[acyl-carrier-protein] synthase II: fabF.
18. 3-Oxododecanoyl-[acp] <=> (3R)-3-Hydroxydodecanoyl-[acyl-carrier protein]. (3R)-3-Hydroxydodecanoyl-[acyl-carrier protein] + NADP+ <=> 3-Oxododecanoyl-[acp] + NADPH + H+ (R04964, EC 1.1.1.100). Catalysed by 3-oxoacyl-[acyl-carrier protein] reductase: fabG.
19. (3R)-3-Hydroxydodecanoyl-[acyl-carrier protein] <=> trans-Dodec-2-enoyl-[acp]. (3R)-3-Hydroxydodecanoyl-[acyl-carrier protein] <=> trans-Dodec-2-enoyl-[acp] + H2O (R04965, EC 4.2.1.59). Catalysed by 3-hydroxyacyl-[acyl-carrier protein] dehydratase / trans-2-decenoyl-[acyl-carrier protein] isomerase: fabA; 3-hydroxyacyl-[acyl-carrier-protein] dehydratase: fabZ.
20. trans-Dodec-2-enoyl-[acp] <=> Dodecanoyl-[acyl-carrier protein]. Dodecanoyl-[acyl-carrier protein] + NAD+ <=> trans-Dodec-2-enoyl-[acp] + NADH + H+ (R04724, EC 1.3.1.9). Catalysed by enoyl-[acyl-carrier protein] reductase I: UMNK88_1621. Alternatively: Dodecanoyl-[acyl-carrier protein] + NADP+ <=> trans-Dodec-2-enoyl-[acp] + NADPH + H+ (R04725, EC 1.3.1.10). Catalysed by enoyl-[acyl-carrier protein] reductase I: UMNK88_1621.
21. Dodecanoyl-[acyl-carrier protein] + Malonyl-[acyl-carrier protein] <=> 3-Oxotetradecanoyl-[acp]. Dodecanoyl-[acyl-carrier protein] + Malonyl-[acyl-carrier protein] <=> 3-Oxotetradecanoyl-[acp] + CO2 + Acyl-carrier protein (R04726, EC 2.3.1.179, 2.3.1.41). Catalysed by 3-oxoacyl-[acyl-carrier-protein] synthase I: UMNK88_2876; 3-oxoacyl-[acyl-carrier-protein] synthase II: fabF.
22. 3-Oxotetradecanoyl-[acp] <=> (3R)-3-Hydroxytetradecanoyl-[acyl-carrier protein]. (3R)-3-Hydroxytetradecanoyl-[acyl-carrier protein] + NADP+ <=> 3-Oxotetradecanoyl-[acp] + NADPH + H+ (R04566, EC 1.1.1.100). Catalysed by 3-oxoacyl-[acyl-carrier protein] reductase: fabG.
23. (3R)-3-Hydroxytetradecanoyl-[acyl-carrier protein] <=> trans-Tetradec-2-enoyl-[acp]. (3R)-3-Hydroxytetradecanoyl-[acyl-carrier protein] <=> trans-Tetradec-2-enoyl-[acp] + H2O (R04568, EC 4.2.1.59). Catalysed by 3-hydroxyacyl-[acyl-carrier protein] dehydratase / trans-2-decenoyl-[acyl-carrier protein] isomerase: fabA; 3-hydroxyacyl-[acyl-carrier-protein] dehydratase: fabZ.
24. trans-Tetradec-2-enoyl-[acp] <=> Tetradecanoyl-[acp]. Tetradecanoyl-[acp] + NAD+ <=> trans-Tetradec-2-enoyl-[acp] + NADH + H+ (R04966, EC 1.3.1.9). Catalysed by enoyl-[acyl-carrier protein] reductase I: UMNK88_1621. Alternatively: Tetradecanoyl-[acp] + NADP+ <=> trans-Tetradec-2-enoyl-[acp] + NADPH + H+ (R04967, EC 1.3.1.10). Catalysed by enoyl-[acyl-carrier protein] reductase I: UMNK88_1621.
25. Tetradecanoyl-[acp] + Malonyl-[acyl-carrier protein] <=> 3-Oxohexadecanoyl-[acp]. Tetradecanoyl-[acp] + Malonyl-[acyl-carrier protein] <=> 3-Oxohexadecanoyl-[acp] + CO2 + Acyl-carrier protein (R04968, EC 2.3.1.179, 2.3.1.41). Catalysed by 3-oxoacyl-[acyl-carrier-protein] synthase I: UMNK88_2876; 3-oxoacyl-[acyl-carrier-protein] synthase II: fabF.
26. 3-Oxohexadecanoyl-[acp] <=> (3R)-3-Hydroxypalmitoyl-[acyl-carrier protein]. (3R)-3-Hydroxypalmitoyl-[acyl-carrier protein] + NADP+ <=> 3-Oxohexadecanoyl-[acp] + NADPH + H+ (R04543, EC 1.1.1.100). Catalysed by 3-oxoacyl-[acyl-carrier protein] reductase: fabG.
27. (3R)-3-Hydroxypalmitoyl-[acyl-carrier protein] <=> trans-Hexadec-2-enoyl-[acp]. (3R)-3-Hydroxypalmitoyl-[acyl-carrier protein] <=> trans-Hexadec-2-enoyl-[acp] + H2O (R04544, EC 4.2.1.59). Catalysed by 3-hydroxyacyl-[acyl-carrier protein] dehydratase / trans-2-decenoyl-[acyl-carrier protein] isomerase: fabA; 3-hydroxyacyl-[acyl-carrier-protein] dehydratase: fabZ.
28. trans-Hexadec-2-enoyl-[acp] <=> Hexadecanoyl-[acp]. Hexadecanoyl-[acp] + NAD+ <=> trans-Hexadec-2-enoyl-[acp] + NADH + H+ (R04969, EC 1.3.1.9). Catalysed by enoyl-[acyl-carrier protein] reductase I: UMNK88_1621. Alternatively: Hexadecanoyl-[acp] + NADP+ <=> trans-Hexadec-2-enoyl-[acp] + NADPH + H+ (R04970, EC 1.3.1.10). Catalysed by enoyl-[acyl-carrier protein] reductase I: UMNK88_1621.

## Reaction sequence 2 (genes listed for only part of it)
1. Palmitoyl-CoA <=> trans-Hexadec-2-enoyl-CoA. Palmitoyl-CoA + FAD <=> trans-Hexadec-2-enoyl-CoA + FADH2 (R01279, EC 1.3.99.-). Catalysed by acyl-CoA dehydrogenase: UMNK88_254.
2. trans-Hexadec-2-enoyl-CoA <=> (S)-3-Hydroxyhexadecanoyl-CoA. (S)-3-Hydroxyhexadecanoyl-CoA <=> trans-Hexadec-2-enoyl-CoA + H2O (R04738, EC 4.2.1.17). Catalysed by enoyl-CoA hydratase: UMNK88_1800; 3-hydroxyacyl-CoA dehydrogenase / enoyl-CoA hydratase / 3-hydroxybutyryl-CoA epimerase: fadJ (UMNK88_2893); 3-hydroxyacyl-CoA dehydrogenase / enoyl-CoA hydratase / 3-hydroxybutyryl-CoA epimerase / enoyl-CoA isomerase: fadB (UMNK88_4674).
3. (S)-3-Hydroxyhexadecanoyl-CoA <=> 3-Oxopalmitoyl-CoA. (S)-3-Hydroxyhexadecanoyl-CoA + NAD+ <=> 3-Oxopalmitoyl-CoA + NADH + H+ (R04737, EC 1.1.1.35). Catalysed by 3-hydroxyacyl-CoA dehydrogenase / enoyl-CoA hydratase / 3-hydroxybutyryl-CoA epimerase: fadJ; 3-hydroxyacyl-CoA dehydrogenase / enoyl-CoA hydratase / 3-hydroxybutyryl-CoA epimerase / enoyl-CoA isomerase: fadB.
4. 3-Oxopalmitoyl-CoA <=> Tetradecanoyl-CoA + Acetyl-CoA. Tetradecanoyl-CoA + Acetyl-CoA <=> CoA + 3-Oxopalmitoyl-CoA (R03991, EC 2.3.1.16). Catalysed by acetyl-CoA acyltransferase: fadI (UMNK88_2894), fadA (UMNK88_4673).
5. Tetradecanoyl-CoA <=> trans-Tetradec-2-enoyl-CoA. Tetradecanoyl-CoA + FAD <=> trans-Tetradec-2-enoyl-CoA + FADH2 (R03990, EC 1.3.99.-). Catalysed by acyl-CoA dehydrogenase: UMNK88_254.
6. trans-Tetradec-2-enoyl-CoA <=> (S)-3-Hydroxytetradecanoyl-CoA. (S)-3-Hydroxytetradecanoyl-CoA <=> trans-Tetradec-2-enoyl-CoA + H2O (R04740, EC 4.2.1.17). Catalysed by enoyl-CoA hydratase: UMNK88_1800; 3-hydroxyacyl-CoA dehydrogenase / enoyl-CoA hydratase / 3-hydroxybutyryl-CoA epimerase: fadJ; 3-hydroxyacyl-CoA dehydrogenase / enoyl-CoA hydratase / 3-hydroxybutyryl-CoA epimerase / enoyl-CoA isomerase: fadB.
7. (S)-3-Hydroxytetradecanoyl-CoA <=> 3-Oxotetradecanoyl-CoA. (S)-3-Hydroxytetradecanoyl-CoA + NAD+ <=> 3-Oxotetradecanoyl-CoA + NADH (R04739, EC 1.1.1.35). Catalysed by 3-hydroxyacyl-CoA dehydrogenase / enoyl-CoA hydratase / 3-hydroxybutyryl-CoA epimerase: fadJ; 3-hydroxyacyl-CoA dehydrogenase / enoyl-CoA hydratase / 3-hydroxybutyryl-CoA epimerase / enoyl-CoA isomerase: fadB.
8. 3-Oxotetradecanoyl-CoA <=> Lauroyl-CoA + Acetyl-CoA. Lauroyl-CoA + Acetyl-CoA <=> CoA + 3-Oxotetradecanoyl-CoA (R03858, EC 2.3.1.16). Catalysed by acetyl-CoA acyltransferase: fadI, fadA.
9. Lauroyl-CoA <=> 2-trans-Dodecenoyl-CoA. Lauroyl-CoA + FAD <=> 2-trans-Dodecenoyl-CoA + FADH2 (R03857, EC 1.3.99.-). Catalysed by acyl-CoA dehydrogenase: UMNK88_254.
10. 2-trans-Dodecenoyl-CoA <=> (S)-3-Hydroxydodecanoyl-CoA. (S)-3-Hydroxydodecanoyl-CoA <=> 2-trans-Dodecenoyl-CoA + H2O (R04170, EC 4.2.1.17). Catalysed by enoyl-CoA hydratase: UMNK88_1800; 3-hydroxyacyl-CoA dehydrogenase / enoyl-CoA hydratase / 3-hydroxybutyryl-CoA epimerase: fadJ; 3-hydroxyacyl-CoA dehydrogenase / enoyl-CoA hydratase / 3-hydroxybutyryl-CoA epimerase / enoyl-CoA isomerase: fadB.
11. (S)-3-Hydroxydodecanoyl-CoA <=> 3-Oxododecanoyl-CoA. (S)-3-Hydroxydodecanoyl-CoA + NAD+ <=> 3-Oxododecanoyl-CoA + NADH + H+ (R04741, EC 1.1.1.35). Catalysed by 3-hydroxyacyl-CoA dehydrogenase / enoyl-CoA hydratase / 3-hydroxybutyryl-CoA epimerase: fadJ; 3-hydroxyacyl-CoA dehydrogenase / enoyl-CoA hydratase / 3-hydroxybutyryl-CoA epimerase / enoyl-CoA isomerase: fadB.
12. 3-Oxododecanoyl-CoA <=> Decanoyl-CoA + Acetyl-CoA. Decanoyl-CoA + Acetyl-CoA <=> CoA + 3-Oxododecanoyl-CoA (R04742, EC 2.3.1.16). Catalysed by acetyl-CoA acyltransferase: fadI, fadA.
13. Decanoyl-CoA <=> trans-Dec-2-enoyl-CoA. Decanoyl-CoA + FAD <=> trans-Dec-2-enoyl-CoA + FADH2 (R04754, EC 1.3.99.-). Catalysed by acyl-CoA dehydrogenase: UMNK88_254.
14. trans-Dec-2-enoyl-CoA <=> (S)-Hydroxydecanoyl-CoA. (S)-Hydroxydecanoyl-CoA <=> trans-Dec-2-enoyl-CoA + H2O (R04744, EC 4.2.1.17). Catalysed by enoyl-CoA hydratase: UMNK88_1800; 3-hydroxyacyl-CoA dehydrogenase / enoyl-CoA hydratase / 3-hydroxybutyryl-CoA epimerase: fadJ; 3-hydroxyacyl-CoA dehydrogenase / enoyl-CoA hydratase / 3-hydroxybutyryl-CoA epimerase / enoyl-CoA isomerase: fadB.
15. (S)-Hydroxydecanoyl-CoA <=> 3-Oxodecanoyl-CoA. Reaction R04743. No gene is listed for this step.
16. 3-Oxodecanoyl-CoA <=> Octanoyl-CoA + Acetyl-CoA. Octanoyl-CoA + Acetyl-CoA <=> CoA + 3-Oxodecanoyl-CoA (R03778, EC 2.3.1.16). Catalysed by acetyl-CoA acyltransferase: fadI, fadA.
17. Octanoyl-CoA <=> trans-Oct-2-enoyl-CoA. Octanoyl-CoA + FAD <=> trans-Oct-2-enoyl-CoA + FADH2 (R03777, EC 1.3.99.-). Catalysed by acyl-CoA dehydrogenase: UMNK88_254.
18. trans-Oct-2-enoyl-CoA <=> (S)-3-Hydroxyoctanoyl-CoA. (S)-3-Hydroxyoctanoyl-CoA <=> trans-Oct-2-enoyl-CoA + H2O (R04746, EC 4.2.1.17). Catalysed by enoyl-CoA hydratase: UMNK88_1800; 3-hydroxyacyl-CoA dehydrogenase / enoyl-CoA hydratase / 3-hydroxybutyryl-CoA epimerase: fadJ; 3-hydroxyacyl-CoA dehydrogenase / enoyl-CoA hydratase / 3-hydroxybutyryl-CoA epimerase / enoyl-CoA isomerase: fadB.
19. (S)-3-Hydroxyoctanoyl-CoA <=> 3-Oxooctanoyl-CoA. (S)-3-Hydroxyoctanoyl-CoA + NAD+ <=> 3-Oxooctanoyl-CoA + NADH + H+ (R04745, EC 1.1.1.35). Catalysed by 3-hydroxyacyl-CoA dehydrogenase / enoyl-CoA hydratase / 3-hydroxybutyryl-CoA epimerase: fadJ; 3-hydroxyacyl-CoA dehydrogenase / enoyl-CoA hydratase / 3-hydroxybutyryl-CoA epimerase / enoyl-CoA isomerase: fadB.
20. 3-Oxooctanoyl-CoA <=> Hexanoyl-CoA + Acetyl-CoA. Hexanoyl-CoA + Acetyl-CoA <=> CoA + 3-Oxooctanoyl-CoA (R04747, EC 2.3.1.16). Catalysed by acetyl-CoA acyltransferase: fadI, fadA.
21. Hexanoyl-CoA <=> trans-Hex-2-enoyl-CoA. Hexanoyl-CoA + FAD <=> trans-Hex-2-enoyl-CoA + FADH2 (R04751, EC 1.3.99.-). Catalysed by acyl-CoA dehydrogenase: UMNK88_254.
22. trans-Hex-2-enoyl-CoA <=> (S)-Hydroxyhexanoyl-CoA. (S)-Hydroxyhexanoyl-CoA <=> trans-Hex-2-enoyl-CoA + H2O (R04749, EC 4.2.1.17). Catalysed by enoyl-CoA hydratase: UMNK88_1800; 3-hydroxyacyl-CoA dehydrogenase / enoyl-CoA hydratase / 3-hydroxybutyryl-CoA epimerase: fadJ; 3-hydroxyacyl-CoA dehydrogenase / enoyl-CoA hydratase / 3-hydroxybutyryl-CoA epimerase / enoyl-CoA isomerase: fadB.
23. (S)-Hydroxyhexanoyl-CoA <=> 3-Oxohexanoyl-CoA. (S)-Hydroxyhexanoyl-CoA + NAD+ <=> 3-Oxohexanoyl-CoA + NADH + H+ (R04748, EC 1.1.1.35). Catalysed by 3-hydroxyacyl-CoA dehydrogenase / enoyl-CoA hydratase / 3-hydroxybutyryl-CoA epimerase: fadJ; 3-hydroxyacyl-CoA dehydrogenase / enoyl-CoA hydratase / 3-hydroxybutyryl-CoA epimerase / enoyl-CoA isomerase: fadB.
24. 3-Oxohexanoyl-CoA <=> Butanoyl-CoA + Acetyl-CoA. Acetyl-CoA + Butanoyl-CoA <=> CoA + 3-Oxohexanoyl-CoA (R01177, EC 2.3.1.16, 2.3.1.9). Catalysed by acetyl-CoA C-acetyltransferase: UMNK88_2773, UMNK88_3529; acetyl-CoA acyltransferase: fadI, fadA.
25. Butanoyl-CoA <=> Crotonoyl-CoA. Butanoyl-CoA + FAD <=> FADH2 + Crotonoyl-CoA (R01175, EC 1.3.99.-). Catalysed by acyl-CoA dehydrogenase: UMNK88_254.
26. Crotonoyl-CoA <=> (S)-3-Hydroxybutanoyl-CoA. (S)-3-Hydroxybutanoyl-CoA <=> Crotonoyl-CoA + H2O (R03026, EC 4.2.1.17). Catalysed by enoyl-CoA hydratase: UMNK88_1800; 3-hydroxyacyl-CoA dehydrogenase / enoyl-CoA hydratase / 3-hydroxybutyryl-CoA epimerase: fadJ; 3-hydroxyacyl-CoA dehydrogenase / enoyl-CoA hydratase / 3-hydroxybutyryl-CoA epimerase / enoyl-CoA isomerase: fadB.
27. (S)-3-Hydroxybutanoyl-CoA <=> Acetoacetyl-CoA. (S)-3-Hydroxybutanoyl-CoA + NAD+ <=> Acetoacetyl-CoA + NADH + H+ (R01975, EC 1.1.1.35). Catalysed by 3-hydroxyacyl-CoA dehydrogenase / enoyl-CoA hydratase / 3-hydroxybutyryl-CoA epimerase: fadJ; 3-hydroxyacyl-CoA dehydrogenase / enoyl-CoA hydratase / 3-hydroxybutyryl-CoA epimerase / enoyl-CoA isomerase: fadB.
28. Acetoacetyl-CoA <=> Acetyl-CoA. 2 Acetyl-CoA <=> CoA + Acetoacetyl-CoA (R00238, EC 2.3.1.16, 2.3.1.9). Catalysed by acetyl-CoA C-acetyltransferase: UMNK88_2773, UMNK88_3529; acetyl-CoA acyltransferase: fadI, fadA.

## Reaction sequence 3 (genes listed for only part of it)
1. GTP <=> Formamidopyrimidine nucleoside triphosphate. GTP + H2O <=> Formamidopyrimidine nucleoside triphosphate (R00428, EC 3.5.4.16). Catalysed by GTP cyclohydrolase IA: folE (UMNK88_2698).
2. Formamidopyrimidine nucleoside triphosphate <=> 2,5-Diaminopyrimidine nucleoside triphosphate. Formamidopyrimidine nucleoside triphosphate + H2O <=> 2,5-Diaminopyrimidine nucleoside triphosphate + Formate (R05046, EC 3.5.4.16). Catalysed by GTP cyclohydrolase IA: folE.
3. 2,5-Diaminopyrimidine nucleoside triphosphate <=> 2,5-Diamino-6-(5'-triphosphoryl-3',4'-trihydroxy-2'-oxopentyl)-amino-4-oxopyrimidine (R05048, EC 3.5.4.16). Catalysed by GTP cyclohydrolase IA: folE.
4. 2,5-Diamino-6-(5'-triphosphoryl-3',4'-trihydroxy-2'-oxopentyl)-amino-4-oxopyrimidine <=> 7,8-Dihydroneopterin 3'-triphosphate. 7,8-Dihydroneopterin 3'-triphosphate + H2O <=> 2,5-Diamino-6-(5'-triphosphoryl-3',4'-trihydroxy-2'-oxopentyl)-amino-4-oxopyrimidine (R04639, EC 3.5.4.16). Catalysed by GTP cyclohydrolase IA: folE.
5. 7,8-Dihydroneopterin 3'-triphosphate <=> Dihydroneopterin phosphate. 7,8-Dihydroneopterin 3'-triphosphate + H2O <=> Dihydroneopterin phosphate + Diphosphate (R04638, EC 3.6.1.67). Catalysed by dihydroneopterin triphosphate diphosphatase: UMNK88_2337.
6. Dihydroneopterin phosphate <=> 7,8-Dihydroneopterin. Reaction R04621. No gene is listed for this step.
  Alternative to steps 5-6: 7,8-Dihydroneopterin 3'-triphosphate <=> 7,8-Dihydroneopterin. 7,8-Dihydroneopterin 3'-triphosphate + 3 H2O <=> 7,8-Dihydroneopterin + 3 Orthophosphate (R04620, EC 3.1.3.1). Catalysed by alkaline phosphatase: UMNK88_432.
7. 7,8-Dihydroneopterin <=> 6-(Hydroxymethyl)-7,8-dihydropterin. 7,8-Dihydroneopterin <=> Glycolaldehyde + 6-(Hydroxymethyl)-7,8-dihydropterin (R03504, EC 4.1.2.25). Catalysed by 7,8-dihydroneopterin aldolase/epimerase/oxygenase: folB (UMNK88_3810).
8. 6-(Hydroxymethyl)-7,8-dihydropterin <=> 6-Hydroxymethyl-7,8-dihydropterin diphosphate. ATP + 6-(Hydroxymethyl)-7,8-dihydropterin <=> AMP + 6-Hydroxymethyl-7,8-dihydropterin diphosphate (R03503, EC 2.7.6.3). Catalysed by 2-amino-4-hydroxy-6-hydroxymethyldihydropteridine diphosphokinase: folK (UMNK88_146).
9. From the product of step 7: 6-(Hydroxymethyl)-7,8-dihydropterin <=> Dihydropteroate. 6-(Hydroxymethyl)-7,8-dihydropterin + 4-Aminobenzoate <=> Dihydropteroate + H2O (R03066, EC 2.5.1.15). Catalysed by dihydropteroate synthase: folP (UMNK88_3938); dihydropteroate synthase type 2: sul2 (pUMNK88_45); dihydropteroate synthase type 1: sul1 (pUMNK88_135), pUMNK88_37.
10. From the product of step 8: 6-Hydroxymethyl-7,8-dihydropterin diphosphate <=> Dihydropteroate. 6-Hydroxymethyl-7,8-dihydropterin diphosphate + 4-Aminobenzoate <=> Diphosphate + Dihydropteroate (R03067, EC 2.5.1.15). Catalysed by dihydropteroate synthase: folP; dihydropteroate synthase type 2: sul2; dihydropteroate synthase type 1: sul1, pUMNK88_37.
11. Dihydropteroate <=> Dihydrofolate. ATP + Dihydropteroate + L-Glutamate <=> ADP + Orthophosphate + Dihydrofolate (R02237, EC 6.3.2.12, 6.3.2.17). Catalysed by dihydrofolate synthase / folylpolyglutamate synthase: folC (UMNK88_2866).
12. Dihydrofolate <=> Tetrahydrofolate. Tetrahydrofolate + NAD+ <=> Dihydrofolate + NADH + H+ (R00936, EC 1.5.1.3). Catalysed by dihydrofolate reductase: UMNK88_48; dihydromonapterin reductase / dihydrofolate reductase: UMNK88_2066. Alternatively: Tetrahydrofolate + NADP+ <=> Dihydrofolate + NADPH + H+ (R00939, EC 1.5.1.3). Catalysed by dihydrofolate reductase: UMNK88_48; dihydromonapterin reductase / dihydrofolate reductase: UMNK88_2066.

## Reaction sequence 4
1. Acetyl-CoA + Oxaloacetate <=> Citrate. Citrate + CoA <=> Acetyl-CoA + H2O + Oxaloacetate (R00351, EC 2.3.3.1, 2.3.3.5). Catalysed by citrate synthase: gltA (UMNK88_756); 2-methylcitrate synthase: UMNK88_381.
2. Citrate <=> Isocitrate. Citrate <=> cis-Aconitate + H2O (R01325, EC 4.2.1.3). Catalysed by aconitate hydratase: acnA (UMNK88_1607), UMNK88_811; aconitate hydratase 2 / 2-methylisocitrate dehydratase: acnB (UMNK88_116). Then: Isocitrate <=> cis-Aconitate + H2O (R01900, EC 4.2.1.3). Catalysed by aconitate hydratase: acnA, UMNK88_811; aconitate hydratase 2 / 2-methylisocitrate dehydratase: acnB. Alternatively: Citrate <=> Isocitrate (R01324, EC 4.2.1.3). Catalysed by aconitate hydratase: acnA, UMNK88_811; aconitate hydratase 2 / 2-methylisocitrate dehydratase: acnB.
3. Isocitrate <=> 2-Oxoglutarate. Isocitrate + NADP+ <=> Oxalosuccinate + NADPH + H+ (R01899, EC 1.1.1.42). Catalysed by isocitrate dehydrogenase: icd (UMNK88_1468). Then: Oxalosuccinate <=> 2-Oxoglutarate + CO2 (R00268, EC 1.1.1.42). Catalysed by isocitrate dehydrogenase: icd. Alternatively: Isocitrate + NADP+ <=> 2-Oxoglutarate + CO2 + NADPH + H+ (R00267, EC 1.1.1.42). Catalysed by isocitrate dehydrogenase: icd.
4. 2-Oxoglutarate + Enzyme N6-(lipoyl)lysine => [Dihydrolipoyllysine-residue succinyltransferase] S-succinyldihydrolipoyllysine. 2-Oxoglutarate + Thiamin diphosphate <=> 3-Carboxy-1-hydroxypropyl-ThPP + CO2 (R00621, EC 1.2.4.2). Catalysed by 2-oxoglutarate dehydrogenase E1 component: sucA (UMNK88_762). Then: 3-Carboxy-1-hydroxypropyl-ThPP + Enzyme N6-(lipoyl)lysine <=> [Dihydrolipoyllysine-residue succinyltransferase] S-succinyldihydrolipoyllysine + Thiamin diphosphate (R03316, EC 1.2.4.2). Catalysed by 2-oxoglutarate dehydrogenase E1 component: sucA. Alternatively: 2-Oxoglutarate + Enzyme N6-(lipoyl)lysine <=> [Dihydrolipoyllysine-residue succinyltransferase] S-succinyldihydrolipoyllysine + CO2 (R01700, EC 1.2.4.2). Catalysed by 2-oxoglutarate dehydrogenase E1 component: sucA.
5. [Dihydrolipoyllysine-residue succinyltransferase] S-succinyldihydrolipoyllysine => Succinyl-CoA + Enzyme N6-(dihydrolipoyl)lysine. Succinyl-CoA + Enzyme N6-(dihydrolipoyl)lysine <=> CoA + [Dihydrolipoyllysine-residue succinyltransferase] S-succinyldihydrolipoyllysine (R02570, EC 2.3.1.61). Catalysed by 2-oxoglutarate dehydrogenase E2 component (dihydrolipoamide succinyltransferase): sucB (UMNK88_763).
6. Enzyme N6-(dihydrolipoyl)lysine <=> Enzyme N6-(lipoyl)lysine. Enzyme N6-(dihydrolipoyl)lysine + NAD+ <=> Enzyme N6-(lipoyl)lysine + NADH + H+ (R07618, EC 1.8.1.4). Catalysed by dihydrolipoyl dehydrogenase: lpdA (UMNK88_114).
7. Succinyl-CoA <=> Succinate. ATP + Succinate + CoA <=> ADP + Orthophosphate + Succinyl-CoA (R00405, EC 6.2.1.5). Catalysed by succinyl-CoA synthetase alpha subunit: sucD (UMNK88_765); succinyl-CoA synthetase beta subunit: sucC (UMNK88_764).
8. Succinate <=> Fumarate. Quinone + Succinate <=> Hydroquinone + Fumarate (R02164, EC 1.3.5.1). Catalysed by succinate dehydrogenase flavoprotein subunit: sdhA (UMNK88_759); succinate dehydrogenase iron-sulfur subunit: UMNK88_760; succinate dehydrogenase cytochrome b subunit: sdhC (UMNK88_757); succinate dehydrogenase membrane anchor subunit: sdhD (UMNK88_758); succinate dehydrogenase flavoprotein subunit: frdA (UMNK88_5094); succinate dehydrogenase iron-sulfur subunit: UMNK88_5093; succinate dehydrogenase subunit C: UMNK88_5092; succinate dehydrogenase subunit D: UMNK88_5091.
9. Fumarate <=> (S)-Malate. (S)-Malate <=> Fumarate + H2O (R01082, EC 4.2.1.2). Catalysed by fumarate hydratase D: UMNK88_2138; fumarate hydratase, class I: UMNK88_2071, UMNK88_4986; fumarate hydratase, class II: fumC (UMNK88_2069); fumarate hydratase E: UMNK88_3625.
10. (S)-Malate <=> Oxaloacetate. (S)-Malate + NAD+ <=> Oxaloacetate + NADH + H+ (R00342, EC 1.1.1.37). Catalysed by malate dehydrogenase: mdh (UMNK88_3997). Alternatively: (S)-Malate + Quinone <=> Oxaloacetate + Hydroquinone (R00361, EC 1.1.5.4). Catalysed by malate dehydrogenase (quinone): mqo (UMNK88_2758).

## Reaction sequence 5
1. 5-Phospho-alpha-D-ribose 1-diphosphate + L-Glutamine <=> 5-Phosphoribosylamine. 5-Phosphoribosylamine + Diphosphate + L-Glutamate <=> L-Glutamine + 5-Phospho-alpha-D-ribose 1-diphosphate + H2O (R01072, EC 2.4.2.14). Catalysed by amidophosphoribosyltransferase: purF (UMNK88_2863).
2. 5-Phosphoribosylamine <=> 5'-Phosphoribosylglycinamide. ATP + 5-Phosphoribosylamine + Glycine <=> ADP + Orthophosphate + 5'-Phosphoribosylglycinamide (R04144, EC 6.3.4.13). Catalysed by phosphoribosylamine---glycine ligase: purD (UMNK88_4846).
3. 5'-Phosphoribosylglycinamide <=> 5'-Phosphoribosyl-N-formylglycinamide. 10-Formyltetrahydrofolate + 5'-Phosphoribosylglycinamide <=> Tetrahydrofolate + 5'-Phosphoribosyl-N-formylglycinamide (R04325, EC 2.1.2.2). Catalysed by phosphoribosylglycinamide formyltransferase 1: purN (UMNK88_3097). Alternatively: Formate + ATP + 5'-Phosphoribosylglycinamide <=> ADP + Orthophosphate + 5'-Phosphoribosyl-N-formylglycinamide (R06974, EC 6.3.1.21). Catalysed by phosphoribosylglycinamide formyltransferase 2: purT (UMNK88_2320).
4. 5'-Phosphoribosyl-N-formylglycinamide <=> 2-(Formamido)-N1-(5'-phosphoribosyl)acetamidine. ATP + 5'-Phosphoribosyl-N-formylglycinamide + L-Glutamine + H2O <=> ADP + Orthophosphate + 2-(Formamido)-N1-(5'-phosphoribosyl)acetamidine + L-Glutamate (R04463, EC 6.3.5.3). Catalysed by phosphoribosylformylglycinamidine synthase: purL (UMNK88_3210).
5. 2-(Formamido)-N1-(5'-phosphoribosyl)acetamidine <=> Aminoimidazole ribotide. ATP + 2-(Formamido)-N1-(5'-phosphoribosyl)acetamidine <=> ADP + Orthophosphate + Aminoimidazole ribotide (R04208, EC 6.3.3.1). Catalysed by phosphoribosylformylglycinamidine cyclo-ligase: purM (UMNK88_3096).
6. Aminoimidazole ribotide <=> 5-Carboxyamino-1-(5-phospho-D-ribosyl)imidazole. ATP + Aminoimidazole ribotide + HCO3- <=> ADP + Orthophosphate + 5-Carboxyamino-1-(5-phospho-D-ribosyl)imidazole (R07404, EC 6.3.4.18). Catalysed by 5-(carboxyamino)imidazole ribonucleotide synthase: purK (UMNK88_572).
7. 5-Carboxyamino-1-(5-phospho-D-ribosyl)imidazole <=> 1-(5-Phospho-D-ribosyl)-5-amino-4-imidazolecarboxylate (R07405, EC 5.4.99.18). Catalysed by 5-(carboxyamino)imidazole ribonucleotide mutase: purE (UMNK88_573).
8. 1-(5-Phospho-D-ribosyl)-5-amino-4-imidazolecarboxylate <=> 1-(5'-Phosphoribosyl)-5-amino-4-(N-succinocarboxamide)-imidazole. ATP + 1-(5-Phospho-D-ribosyl)-5-amino-4-imidazolecarboxylate + L-Aspartate <=> ADP + Orthophosphate + 1-(5'-Phosphoribosyl)-5-amino-4-(N-succinocarboxamide)-imidazole (R04591, EC 6.3.2.6). Catalysed by phosphoribosylaminoimidazole-succinocarboxamide synthase: purC (UMNK88_3071).
9. 1-(5'-Phosphoribosyl)-5-amino-4-(N-succinocarboxamide)-imidazole <=> 1-(5'-Phosphoribosyl)-5-amino-4-imidazolecarboxamide. 1-(5'-Phosphoribosyl)-5-amino-4-(N-succinocarboxamide)-imidazole <=> Fumarate + 1-(5'-Phosphoribosyl)-5-amino-4-imidazolecarboxamide (R04559, EC 4.3.2.2). Catalysed by adenylosuccinate lyase: purB (UMNK88_1462).

This pathway is Metabolic pathways - Escherichia coli UMNK88 (ETEC, porcine).
KEGG pathway eun01100
Class: Pathway map
